# Phosphatidylcholine Biosynthesis PC(20:4(8Z,11Z,14Z,17Z)/24:1(15Z)) (SMP0014765, PW015636)

Organism: Homo sapiens
Category: Metabolite Pathway / Metabolic

## Summary
Phosphatidylcholines (PC) are a class of phospholipids that incorporate a phosphocholine headgroup into a diacylglycerol backbone. They are the most abundant phospholipid in eukaryotic cell membranes and has both structural and signalling roles. In eukaryotes, there exist two phosphatidylcholine biosynthesis pathways: the Kennedy pathway and the methylation pathway. The Kennedy pathway begins with the direct phosphorylation of free choline into phosphocholine followed by conversion into CDP-choline and subsequently phosphatidylcholine. It is the major synthesis route in animals. The methylation pathway involves the 3 successive methylations of phosphatidylethanolamine to form phosphatidylcholine. The first reaction of the Kennedy pathway involves the cytosol-localized enzyme choline/ethanolamine kinase catalyzing the conversion of choline into phosphocholine. Second, choline-phosphate cytidylyltransferase, localized to the endoplasmic reticulum membrane, catalyzes the conversion of phosphocholine to CDP-choline. Last, choline/ethanolaminephosphotransferase catalyzes phosphatidylcholine biosynthesis from CDP-choline. It requires either magnesium or manganese ions as cofactors. A parallel Kennedy pathway forms phosphatidylethanolamine from ethanolamine - the only difference being a different enzyme, ethanolamine-phosphate cytidylyltransferase, catalyzing the second step. Phosphatidylethanolamine is also synthesized from phosphatidylserine in the mitochondrial membrane by phosphatidylserine decarboxylase. Phosphatidylethanolamine funnels into the methylation pathway in which phosphatidylethanolamine N-methyltransferase (PEMT) then catalyzes three sequential N-methylation steps to convert phosphatidylethanolamine to phosphatidylcholine. PEMT uses S-adenosyl-L-methionine as a methyl donor.

## Steps
1. Ethanolamine + Adenosine triphosphate => Adenosine diphosphate + Hydrogen Ion + O-Phosphoethanolamine; enzyme: Choline kinase alpha (CHKA); EC 2.7.1.82
2. Cytidine triphosphate + O-Phosphoethanolamine => CDP-Ethanolamine + Pyrophosphate; enzyme: Ethanolamine-phosphate cytidylyltransferase (PCYT2); EC 2.7.7.14
3. CDP-Ethanolamine + DG(20:4(8Z,11Z,14Z,17Z)/24:1(15Z)/0:0) => Cytidine monophosphate + PE(20:4(8Z,11Z,14Z,17Z)/24:1(15Z)); enzyme: Choline/ethanolaminephosphotransferase 1 (CEPT1)
4. PE(20:4(8Z,11Z,14Z,17Z)/24:1(15Z)) + S-Adenosylmethionine => S-Adenosylhomocysteine + PE-NMe(20:4(8Z,11Z,14Z,17Z)/24:1(15Z)); enzyme: Phosphatidylethanolamine N-methyltransferase (PEMT)
5. PE-NMe(20:4(8Z,11Z,14Z,17Z)/24:1(15Z)) + S-Adenosylmethionine => S-Adenosylhomocysteine + PE-NMe2(20:4(8Z,11Z,14Z,17Z)/24:1(15Z)); enzyme: Phosphatidylethanolamine N-methyltransferase (PEMT); EC 2.1.1.71
6. PE-NMe2(20:4(8Z,11Z,14Z,17Z)/24:1(15Z)) + S-Adenosylmethionine => S-Adenosylhomocysteine + PC(20:4(8Z,11Z,14Z,17Z)/24:1(15Z)); enzyme: Phosphatidylethanolamine N-methyltransferase (PEMT); EC 2.1.1.71
7. Choline + Adenosine triphosphate => Adenosine diphosphate + Phosphorylcholine; enzyme: Choline kinase alpha (CHKA)
8. Cytidine triphosphate + Phosphorylcholine => CDP-Choline + Pyrophosphate; enzyme: Choline-phosphate cytidylyltransferase A (PCYT1A); EC 2.7.7.15
9. DG(20:4(8Z,11Z,14Z,17Z)/24:1(15Z)/0:0) + CDP-Choline => Cytidine monophosphate + Hydrogen Ion + PC(20:4(8Z,11Z,14Z,17Z)/24:1(15Z)); enzyme: Choline/ethanolaminephosphotransferase 1 (CEPT1)
10. PS(20:4(8Z,11Z,14Z,17Z)/24:1(15Z)) => Carbon dioxide + PE(20:4(8Z,11Z,14Z,17Z)/24:1(15Z)); enzyme: Phosphatidylserine decarboxylase proenzyme (PISD)

## Proteins
Phosphatidylethanolamine N-methyltransferase (PEMT, Q9UBM1); Phosphatidylserine decarboxylase proenzyme (PISD, Q9UG56); Ethanolamine-phosphate cytidylyltransferase (PCYT2, Q99447); Choline/ethanolaminephosphotransferase 1 (CEPT1, Q9Y6K0); Choline kinase alpha (CHKA, P35790); Choline-phosphate cytidylyltransferase A (PCYT1A, P49585)

## Metabolites
Adenosine diphosphate; Adenosine triphosphate; CDP-Choline; CDP-Ethanolamine; Carbon dioxide; Choline; Cytidine monophosphate; Cytidine triphosphate; DG(20:4(8Z,11Z,14Z,17Z)/24:1(15Z)/0:0); Ethanolamine; Hydrogen Ion; O-Phosphoethanolamine; PC(20:4(8Z,11Z,14Z,17Z)/24:1(15Z)); PE(20:4(8Z,11Z,14Z,17Z)/24:1(15Z)); PE-NMe(20:4(8Z,11Z,14Z,17Z)/24:1(15Z)); PE-NMe2(20:4(8Z,11Z,14Z,17Z)/24:1(15Z)); PS(20:4(8Z,11Z,14Z,17Z)/24:1(15Z)); Phosphorylcholine; Pyrophosphate; S-Adenosylhomocysteine; S-Adenosylmethionine

## References
PMID 19915674, PMID 22791820, PMID 10893425, PMID 24387990, PMID 24387991, PMID 7918629, PMID 9083101, PMID 14702039